One subsystem of AGORA2 Escherichia coli 96 0427, a genome-scale metabolic model of Escherichia coli 96 0427, version 2.01: 5 reactions and 6 genes.

1. Dimethylallyltranstransferase, EC 2.5.1.1
   Dimethylallyl diphosphate + Isopentenyl diphosphate → Geranyl diphosphate + Diphosphate  (cytosol)
   Genes: (WP_000347215.1 or BB96_RS22050) and (BB96_RS06140 or WP_001047341.1) and unknown genes

2. Geranyltranstransferase, EC 2.5.1.10
   Geranyl diphosphate + Isopentenyl diphosphate → Farnesyl diphosphate + Diphosphate  (cytosol)
   Genes: unknown genes and (BB96_RS22050 or WP_000347215.1) and (BB96_RS06140 or WP_001047341.1)) or (BB96_RS22050 or WP_000347215.1)

3. Farnesyltranstransferase, EC 2.5.1.29
   Farnesyl diphosphate + Isopentenyl diphosphate → 2-trans,6-trans,10-trans-geranylgeranyl diphosphate(3-) + Diphosphate  (cytosol)
   Genes: WP_001047341.1 or BB96_RS06140

4. Farnesyltranstransferase (Trans, Trans, Cis-Geranylgeranyl Diphosphate-Generating), EC 2.5.1.-
   Farnesyl diphosphate + Isopentenyl diphosphate → Diphosphate + trans,trans,cis-Geranylgeranyl diphosphate  (cytosol)
   Genes: BB96_RS23470

5. Squalene epoxidase (nad[c])
   H+ + NADH + O2 + squalene → (S)-2,3-epoxysqualene + H2O + NAD+  (cytosol)
   Genes: WP_000649829.1

Subsystem: Cholesterol metabolism